Tyrosine, Tryptophan, and Phenylalanine Metabolism in an organism or community that the file does not name
Subsystem of iG2583_1286 (pascalaldo/bigg_models_data), a genome-scale metabolic model of an organism or community that the file does not name. It holds 23 reactions and 24 genes.

1. 3-deoxy-D-arabino-heptulosonate 7-phosphate synthetase, EC 2.5.1.54
   D-Erythrose 4-phosphate + H2O + Phosphoenolpyruvate → 2-Dehydro-3-deoxy-D-arabino-heptonate 7-phosphate + Phosphate  (cytosol)
   Genes: G2583_3183 or G2583_0920 or G2583_2101

2. 3-dehydroquinate synthase, EC 4.2.3.4
   2-Dehydro-3-deoxy-D-arabino-heptonate 7-phosphate → 3-Dehydroquinate + Phosphate  (cytosol)
   Genes: G2583_4086

3. 3-dehydroquinate dehydratase, irreversible, EC 4.2.1.10
   3-Dehydroquinate → 3-Dehydroshikimate + H2O  (cytosol)
   Genes: G2583_2090

4. shikimate dehydrogenase, EC 1.1.1.25, 1.1.1.282
   H+ + 3-Dehydroshikimate + NADPH ⇌ Shikimate + NADP+  (cytosol)
   Genes: G2583_2089 or G2583_4000

5. shikimate kinase, EC 2.7.1.71
   Shikimate + ATP → ADP + H+ + Shikimate 5-phosphate  (cytosol)
   Genes: G2583_4087 or G2583_0496

6. 3-phosphoshikimate 1-carboxyvinyltransferase, EC 2.5.1.19
   Shikimate 5-phosphate + Phosphoenolpyruvate ⇌ 5-O-(1-Carboxyvinyl)-3-phosphoshikimate + Phosphate  (cytosol)
   Genes: G2583_1143

7. chorismate synthase, EC 4.2.3.5
   5-O-(1-Carboxyvinyl)-3-phosphoshikimate → chorismate + Phosphate  (cytosol)
   Genes: G2583_2866

8. anthranilate synthase, EC 4.1.3.27
   L-Glutamine + chorismate → Pyruvate + H+ + L-Glutamate + Anthranilate  (cytosol)
   Genes: G2583_1602 and G2583_1603

9. acetyl-CoA:anthranilate acetyltransferase
   Anthranilate + Acetyl-CoA → CoA + N-Acetylanthranilate  (cytosol)
   Genes: G2583_1825

10. anthranilate phosphoribosyltransferase, EC 2.4.2.18
   5-Phospho-alpha-D-ribose 1-diphosphate + Anthranilate → Diphosphate + N-(5-Phospho-D-ribosyl)anthranilate  (cytosol)
   Genes: G2583_1602

11. phosphoribosylanthranilate isomerase (irreversible), EC 5.3.1.24
   N-(5-Phospho-D-ribosyl)anthranilate → 1-(2-Carboxyphenylamino)-1-deoxy-D-ribulose 5-phosphate  (cytosol)
   Genes: G2583_1601

12. indole-3-glycerol-phosphate synthase, EC 4.1.1.48
   H+ + 1-(2-Carboxyphenylamino)-1-deoxy-D-ribulose 5-phosphate → CO2 + H2O + C'-(3-Indolyl)-glycerol 3-phosphate  (cytosol)
   Genes: G2583_1601

13. tryptophan synthase (indoleglycerol phosphate), EC 4.2.1.20
   C'-(3-Indolyl)-glycerol 3-phosphate + L-Serine → Glyceraldehyde 3-phosphate + L-Tryptophan + H2O  (cytosol)
   Genes: G2583_1599 and G2583_1600

14. Tryptophanase (L-tryptophan), EC 4.1.99.1
   L-Tryptophan + H2O ⇌ Pyruvate + Indole + Ammonium  (cytosol)
   Genes: G2583_4499

15. tryptophan synthase (indole), EC 4.2.1.122, 4.2.1.20
   Indole + L-Serine → L-Tryptophan + H2O  (cytosol)
   Genes: G2583_1599 and G2583_1600

16. tryptophan synthase (indoleglycerol phosphate), EC 4.1.2.8, 4.2.1.20
   C'-(3-Indolyl)-glycerol 3-phosphate → Indole + Glyceraldehyde 3-phosphate  (cytosol)
   Genes: G2583_1599 and G2583_1600

17. phenylalanine transaminase, EC 2.6.1.1, 2.6.1.5, 2.6.1.57
   L-Phenylalanine + 2-Oxoglutarate ⇌ Phenylpyruvate + L-Glutamate  (cytosol)
   Genes: G2583_4878 or G2583_1163 or G2583_4564

18. tyrosine transaminase, EC 2.6.1.1, 2.6.1.5, 2.6.1.57
   2-Oxoglutarate + L-Tyrosine ⇌ L-Glutamate + 3-(4-Hydroxyphenyl)pyruvate  (cytosol)
   Genes: G2583_4878 or G2583_1163

19. chorismate mutase, EC 5.4.99.5
   chorismate → Prephenate  (cytosol)
   Genes: G2583_3181 or G2583_3182

20. prephenate dehydrogenase, EC 1.3.1.12
   Prephenate + NAD+ → CO2 + 3-(4-Hydroxyphenyl)pyruvate + NADH  (cytosol)
   Genes: G2583_3182

21. prephenate dehydratase, EC 4.2.1.51, 4.2.1.91
   H+ + Prephenate → Phenylpyruvate + CO2 + H2O  (cytosol)
   Genes: G2583_3181

22. Quinate dehydrogenase, EC 1.1.1.24, 1.1.1.282
   Quinate + NAD+ ⇌ NADH + 2 H+ + 3-Dehydroquinate  (cytosol)
   Genes: G2583_2089

23. phospho-L-tyrosine phosphatase (periplasmic)
   Phosphotyrosine + H2O → L-Tyrosine + Phosphate  (periplasm)
   Genes: G2583_4880

Genes: G2583_1825, G2583_1602, G2583_1603, G2583_3181, G2583_3182, G2583_2866, G2583_3183, G2583_0920, G2583_2101, G2583_4086, G2583_2090, G2583_1601, G2583_4878, G2583_1163, G2583_4564, G2583_1143, G2583_2089, G2583_4000, G2583_4087, G2583_0496, G2583_4499, G2583_1599, G2583_1600, G2583_4880